Cell Envelope Biosynthesis in an organism or community that the file does not name
Subsystem of Pantoea_YR343_pacbio.gbk_genome_proteins_newids (pranjan77/syncom_tests), a genome-scale metabolic model of an organism or community that the file does not name. It holds 11 reactions and 11 genes.
The model file names no subsystems; reactions are grouped by the subsystem or pathway that their identifiers have in BiGG, VMH, KEGG or MetaCyc, so a group may be only a fragment of its pathway.

1. D-alanine-D-alanine ligase (reversible) (ALAALAr), EC 6.3.2.4
   2 D-Alanine + ATP ⇌ ADP + D-Alanyl-D-alanine + H+ + Phosphate  (cytosol)
   Genes: Pantoea_YR343_pacbio_PROKKA_01011 or Pantoea_YR343_pacbio_PROKKA_03759 or Pantoea_YR343_pacbio_PROKKA_03760

2. UDP-N-acetylmuramoyl-L-alanyl-D-glutamyl-meso-2,6-diaminopimeloyl-D-alanyl-D-alanine synthetase (UGMDDS), EC 6.3.2.10
   D-Alanyl-D-alanine + ATP + UDP-N-acetylmuramoyl-L-alanyl-D-gamma-glutamyl-meso-2,6-diaminopimelate → ADP + H+ + Phosphate + UDP-N-acetylmuramoyl-L-alanyl-D-glutamyl-meso-2,6-diaminopimeloyl-D-alanyl-D-alanine  (cytosol)
   Genes: Pantoea_YR343_pacbio_PROKKA_03766

3. Phospho-N-acetylmuramoyl-pentapeptide-transferase (meso-2,6-diaminopimelate) (PAPPT3), EC 2.7.8.13
   Undecaprenyl phosphate + UDP-N-acetylmuramoyl-L-alanyl-D-glutamyl-meso-2,6-diaminopimeloyl-D-alanyl-D-alanine → Undecaprenyl-diphospho-N-acetylmuramoyl-L-alanyl-D-glutamyl-meso-2,6-diaminopimeloyl-D-alanyl-D-alanine + UMP  (cytosol)
   Genes: Pantoea_YR343_pacbio_PROKKA_03765

4. UDP-N-acetylglucosamine-N-acetylmuramyl-(pentapeptide)pyrophosphoryl-undecaprenol N-acetylglucosamine transferase (UAGPT3), EC 2.4.1.227
   UDP-N-acetyl-D-glucosamine + Undecaprenyl-diphospho-N-acetylmuramoyl-L-alanyl-D-glutamyl-meso-2,6-diaminopimeloyl-D-alanyl-D-alanine → H+ + Undecaprenyl-diphospho-N-acetylmuramoyl-(N-acetylglucosamine)-L-ala-D-glu-meso-2,6-diaminopimeloyl-D-ala-D-ala + UDP  (cytosol)
   Genes: Pantoea_YR343_pacbio_PROKKA_03762

5. Glucosamine-1-phosphate N-acetyltransferase (G1PACT), EC 2.3.1.157, 2.3.1.4
   Acetyl-CoA + D-Glucosamine 1-phosphate → N-Acetyl-D-glucosamine 1-phosphate + CoA + H+  (cytosol)
   Genes: Pantoea_YR343_pacbio_PROKKA_00473

6. UDP-N-acetylglucosamine diphosphorylase (UAGDP), EC 2.7.7.23
   N-Acetyl-D-glucosamine 1-phosphate + H+ + UTP → Diphosphate + UDP-N-acetyl-D-glucosamine  (cytosol)
   Genes: Pantoea_YR343_pacbio_PROKKA_00473

7. Glutamine-fructose-6-phosphate transaminase (GF6PTA), EC 2.6.1.16
   D-Fructose 6-phosphate + L-Glutamine → D-Glucosamine 6-phosphate + L-Glutamate  (cytosol)
   Genes: Pantoea_YR343_pacbio_PROKKA_00472

8. Phosphoglucosamine mutase (PGAMT), EC 5.4.2.10
   D-Glucosamine 1-phosphate ⇌ D-Glucosamine 6-phosphate  (cytosol)
   Genes: Pantoea_YR343_pacbio_PROKKA_03938

9. Glutamate racemase (GLUR), EC 5.1.1.3
   D-Glutamate ⇌ L-Glutamate  (cytosol)
   Genes: Pantoea_YR343_pacbio_PROKKA_00540 or Pantoea_YR343_pacbio_PROKKA_00618

10. Undecaprenyl-diphosphatase (periplasm) (UDCPDPex)
   H2O + Undecaprenyl diphosphate → H+ + Phosphate + Undecaprenyl phosphate  (extracellular space)

11. Undecaprenyl phosphate transport (external to cytoplasm) (UDCPPtexi)
   Undecaprenyl phosphate [extracellular space] → Undecaprenyl phosphate [cytosol]

Genes: Pantoea_YR343_pacbio_PROKKA_01011, Pantoea_YR343_pacbio_PROKKA_03759, Pantoea_YR343_pacbio_PROKKA_03760, Pantoea_YR343_pacbio_PROKKA_00473, Pantoea_YR343_pacbio_PROKKA_00472, Pantoea_YR343_pacbio_PROKKA_00540, Pantoea_YR343_pacbio_PROKKA_00618, Pantoea_YR343_pacbio_PROKKA_03765, Pantoea_YR343_pacbio_PROKKA_03938, Pantoea_YR343_pacbio_PROKKA_03762, Pantoea_YR343_pacbio_PROKKA_03766